One subsystem of Carnobacterium_maltaromaticum_S39_bc39_testmultiplegenomes (TheMEMOLab/SalmonMicrobialGenomeAtlas_SMGA), a genome-scale metabolic model of Carnobacterium maltaromaticum: 68 reactions and 72 genes.

1. N-Acetyl-D-glucosamine(anhydrous)N-Acetylmuramyl-tripeptide amidase
   N-Acetyl-D-glucosamine(anhydrous)N-Acetylmuramyl-tripeptide + Water → L-alanine-D-glutamate-meso-2,6-diaminoheptanedioate + N-Acetyl-D-glucosamine(anhydrous)N-Acetylmuramic acid  (cytosol)
   Genes: Carnobacterium_maltaromaticum_S39_bc39__testmultiplegenomes.RAST.CDS.1164 or Carnobacterium_maltaromaticum_S39_bc39__testmultiplegenomes.RAST.CDS.3575 or Carnobacterium_maltaromaticum_S39_bc39__testmultiplegenomes.RAST.CDS.3797 or Carnobacterium_maltaromaticum_S39_bc39__testmultiplegenomes.RAST.CDS.2610 or Carnobacterium_maltaromaticum_S39_bc39__testmultiplegenomes.RAST.CDS.4355 or Carnobacterium_maltaromaticum_S39_bc39__testmultiplegenomes.RAST.CDS.1272

2. anhydrous-N-Acetylmuramyl-tripeptide amidase
   1,6-anhydrous-N-Acetylmuramyl-tripeptide + Water → L-alanine-D-glutamate-meso-2,6-diaminoheptanedioate + 1,6-anhydrous-N-Acetylmuramate  (cytosol)
   Genes: Carnobacterium_maltaromaticum_S39_bc39__testmultiplegenomes.RAST.CDS.1272 or Carnobacterium_maltaromaticum_S39_bc39__testmultiplegenomes.RAST.CDS.3797 or Carnobacterium_maltaromaticum_S39_bc39__testmultiplegenomes.RAST.CDS.2610 or Carnobacterium_maltaromaticum_S39_bc39__testmultiplegenomes.RAST.CDS.4355 or Carnobacterium_maltaromaticum_S39_bc39__testmultiplegenomes.RAST.CDS.3575 or Carnobacterium_maltaromaticum_S39_bc39__testmultiplegenomes.RAST.CDS.1164

3. 1,6-anhydrous-N-Acetylmuramate kinase
   1,6-anhydrous-N-Acetylmuramate + ATP + Water → N-acetylmuramate 6-phosphate + ADP + proton  (cytosol)
   Genes: Carnobacterium_maltaromaticum_S39_bc39__testmultiplegenomes.RAST.CDS.1011 or Carnobacterium_maltaromaticum_S39_bc39__testmultiplegenomes.RAST.CDS.1010 or Carnobacterium_maltaromaticum_S39_bc39__testmultiplegenomes.RAST.CDS.1012

4. N-acetylmuramate 6-phosphate hydrolase, EC 4.2.1.126
   N-acetylmuramate 6-phosphate + Water → N-acetyl-D-glucosamine 6-phosphate(2-) + D-lactate  (cytosol)
   Genes: Carnobacterium_maltaromaticum_S39_bc39__testmultiplegenomes.RAST.CDS.1095 or Carnobacterium_maltaromaticum_S39_bc39__testmultiplegenomes.RAST.CDS.1000 or Carnobacterium_maltaromaticum_S39_bc39__testmultiplegenomes.RAST.CDS.999

5. anhydrous-N-Acetylmuramyl-tetrapeptide amidase
   1,6-anhydrous-N-Acetylmuramyl-tetrapeptide + Water → L-alanine-D-glutamate-meso-2,6-diaminoheptanedioate-D-alanine + 1,6-anhydrous-N-Acetylmuramate  (cytosol)
   Genes: Carnobacterium_maltaromaticum_S39_bc39__testmultiplegenomes.RAST.CDS.1272 or Carnobacterium_maltaromaticum_S39_bc39__testmultiplegenomes.RAST.CDS.4355 or Carnobacterium_maltaromaticum_S39_bc39__testmultiplegenomes.RAST.CDS.3797 or Carnobacterium_maltaromaticum_S39_bc39__testmultiplegenomes.RAST.CDS.2610 or Carnobacterium_maltaromaticum_S39_bc39__testmultiplegenomes.RAST.CDS.1164 or Carnobacterium_maltaromaticum_S39_bc39__testmultiplegenomes.RAST.CDS.3575

6. CDP-glycerol polyglycerophosphate glycerophosphotransferase
   N-Acetyl-beta-D-mannosaminyl-1,4-N-acetyl-D- glucosaminyldiphosphoundecaprenol + 45 CDPglycerol ⇌ 45 CMP + 45 proton + Prenol-45n teichoic acid  (cytosol)
   Genes: Carnobacterium_maltaromaticum_S39_bc39__testmultiplegenomes.RAST.CDS.1178

7. D-alanine-polyphosphoribitol ligase
   45 D-alanine + 45 ATP + Prenol-45n teichoic acid → 45 AMP + 45 Water + 45 Diphosphate + Prenol-45n teichoic acid-alanine substituted  (cytosol)
   Genes: Carnobacterium_maltaromaticum_S39_bc39__testmultiplegenomes.RAST.CDS.3079 and (Carnobacterium_maltaromaticum_S39_bc39__testmultiplegenomes.RAST.CDS.3076 or Carnobacterium_maltaromaticum_S39_bc39__testmultiplegenomes.RAST.CDS.3077) and Carnobacterium_maltaromaticum_S39_bc39__testmultiplegenomes.RAST.CDS.3080

8. Teichoic acid D-alanine substituted export
   Peptidoglycan polymer (n-1 subunits) + Prenol-45n teichoic acid-alanine substituted ⇌ glycerol teichoic acid (n=45), linked, D-ala substituted + Undecaprenyl phosphate  (cytosol)
   Genes: Carnobacterium_maltaromaticum_S39_bc39__testmultiplegenomes.RAST.CDS.4746 and Carnobacterium_maltaromaticum_S39_bc39__testmultiplegenomes.RAST.CDS.4748

9. UDP-N-acetylglucosamine:undecaprenylphosphate N-acetylglucosamine -1-phosphate transferase
   UDP-N-acetyl-alpha-D-glucosamine(2-) + Undecaprenyl phosphate → UMP + Undecaprenyl diphospho N-acetyl-glucosamine  (cytosol)
   Genes: Carnobacterium_maltaromaticum_S39_bc39__testmultiplegenomes.RAST.CDS.3745

10. teichuronic acid n=45 unlinked GalNAc-GlcA repeated
   45 UDP-N-acetyl-D-galactosamine(2-) + 45 UDP-D-glucuronate ⇌ 45 proton + teichuronic acid (GlcA + GalNac, 45 repeating unit) + 45 UDP + 45 UMP  (cytosol)
   Genes: (Carnobacterium_maltaromaticum_S39_bc39__testmultiplegenomes.RAST.CDS.4216 or Carnobacterium_maltaromaticum_S39_bc39__testmultiplegenomes.RAST.CDS.4217) and Carnobacterium_maltaromaticum_S39_bc39__testmultiplegenomes.RAST.CDS.4219

11. phospho-N-acetylmuramoyl-pentapeptide-transferase (gamma-glutamate), EC 2.7.8.13
   UDP-N-acetylmuramoyl-L-alanyl-gamma-D-glutamyl-L-lysyl-D-alanyl-D-alanine + Undecaprenyl phosphate → Undecaprenyl-diphospho-N-acetylmuramoyl-L-alanyl-gamma-D-glutamyl-L-lysyl-D-alanyl-D-alanine + UMP  (cytosol)
   Genes: Carnobacterium_maltaromaticum_S39_bc39__testmultiplegenomes.RAST.CDS.1736 or Carnobacterium_maltaromaticum_S39_bc39__testmultiplegenomes.RAST.CDS.1735

12. UDP-N-acetylglucosamine-N-acetylmuramyl-(pentapeptide)pyrophosphoryl-undecaprenol N-acetylglucosamine transferase, EC 2.4.1.227
   Undecaprenyl-diphospho-N-acetylmuramoyl-L-alanyl-gamma-D-glutamyl-L-lysyl-D-alanyl-D-alanine + UDP-N-acetyl-alpha-D-glucosamine(2-) → proton + Undecaprenyl-diphospho-N-acetylmuramoyl-(N-acetylglucosamine)-L-alanyl-gamma-D-glutamyl-L-lysyl-D-alanyl-D-alanine + UDP  (cytosol)
   Genes: Carnobacterium_maltaromaticum_S39_bc39__testmultiplegenomes.RAST.CDS.1739 or Carnobacterium_maltaromaticum_S39_bc39__testmultiplegenomes.RAST.CDS.1740

13. glutamine synthetase (uaaGgla), EC 6.3.1.2, 6.3.5.-
   ATP + Ammonium + Undecaprenyl-diphospho-N-acetylmuramoyl-(N-acetylglucosamine)-L-alanyl-gamma-D-glutamyl-L-lysyl-D-alanyl-D-alanine → ADP + proton + hydrogenphosphate + Undecaprenyl-diphospho-N-acetylmuramoyl-(N-acetylglucosamine)-L-alanyl-D-isoglutaminyl-L-lysyl-D-alanyl-D-alanine  (cytosol)
   Genes: Carnobacterium_maltaromaticum_S39_bc39__testmultiplegenomes.RAST.CDS.2865

14. phospho-N-acetylmuramoyl-pentapeptide-transferase (meso-2,6-diaminopimelate), EC 2.7.8.13
   Undecaprenyl phosphate + UDP-N-acetylmuramoyl-L-alanyl-D-glutamyl-meso-2,6-diaminopimeloyl-D-alanyl-D-alanine → Undecaprenyl-diphospho-N-acetylmuramoyl-L-alanyl-D-glutamyl-meso-2,6-diaminopimeloyl-D-alanyl-D-alanine + UMP  (cytosol)
   Genes: Carnobacterium_maltaromaticum_S39_bc39__testmultiplegenomes.RAST.CDS.1736 or Carnobacterium_maltaromaticum_S39_bc39__testmultiplegenomes.RAST.CDS.1735

15. UDP-N-acetylglucosamine-N-acetylmuramyl-(pentapeptide)pyrophosphoryl-undecaprenol N-acetylglucosamine transferase, EC 2.4.1.227
   UDP-N-acetyl-alpha-D-glucosamine(2-) + Undecaprenyl-diphospho-N-acetylmuramoyl-L-alanyl-D-glutamyl-meso-2,6-diaminopimeloyl-D-alanyl-D-alanine → proton + Undecaprenyl-diphospho-N-acetylmuramoyl-(N-acetylglucosamine)-L-ala-D-glu-meso-2,6-diaminopimeloyl-D-ala-D-ala + UDP  (cytosol)
   Genes: Carnobacterium_maltaromaticum_S39_bc39__testmultiplegenomes.RAST.CDS.1740 or Carnobacterium_maltaromaticum_S39_bc39__testmultiplegenomes.RAST.CDS.1739

16. glutamine synthetase (uaagmda), EC 6.3.1.2
   ATP + Ammonium + Undecaprenyl-diphospho-N-acetylmuramoyl-(N-acetylglucosamine)-L-ala-D-glu-meso-2,6-diaminopimeloyl-D-ala-D-ala → ADP + proton + hydrogenphosphate + Undecaprenyl-diphospho-N-acetylmuramoyl-(N-acetylglucosamine)-L-alanyl-D-glutaminyl-meso-2,6-diaminopimeloyl-D-alanyl-D-alanine  (cytosol)
   Genes: Carnobacterium_maltaromaticum_S39_bc39__testmultiplegenomes.RAST.CDS.2865

17. Peptidoglycan subunit synthesis
   Peptidoglycan polymer (n-1 subunits) + proton + Undecaprenyl-diphospho-N-acetylmuramoyl-(N-acetylglucosamine)-L-ala-D-glu-meso-2,6-diaminopimeloyl-D-ala-D-ala → Peptidoglycan polymer (n subunits) + Carbon dioxide + Undecaprenyl diphosphate  (cytosol)
   Genes: Carnobacterium_maltaromaticum_S39_bc39__testmultiplegenomes.RAST.CDS.3056 or Carnobacterium_maltaromaticum_S39_bc39__testmultiplegenomes.RAST.CDS.1634 or Carnobacterium_maltaromaticum_S39_bc39__testmultiplegenomes.RAST.CDS.1635 or Carnobacterium_maltaromaticum_S39_bc39__testmultiplegenomes.RAST.CDS.2293 or Carnobacterium_maltaromaticum_S39_bc39__testmultiplegenomes.RAST.CDS.2291 or Carnobacterium_maltaromaticum_S39_bc39__testmultiplegenomes.RAST.CDS.2292 or Carnobacterium_maltaromaticum_S39_bc39__testmultiplegenomes.RAST.CDS.3057

18. undecaprenyl-diphosphatase
   Water + Undecaprenyl diphosphate → proton + hydrogenphosphate + Undecaprenyl phosphate  (cytosol)
   Genes: Carnobacterium_maltaromaticum_S39_bc39__testmultiplegenomes.RAST.CDS.1099 or Carnobacterium_maltaromaticum_S39_bc39__testmultiplegenomes.RAST.CDS.1098

19. Teichoic acid glucose substituted export
   Peptidoglycan polymer (n-1 subunits) + Prenol-45n teichoic acid-glucose substituted ⇌ glycerol teichoic acid (n=45), linked, glucose substituted + Undecaprenyl phosphate  (cytosol)
   Genes: Carnobacterium_maltaromaticum_S39_bc39__testmultiplegenomes.RAST.CDS.4746 and Carnobacterium_maltaromaticum_S39_bc39__testmultiplegenomes.RAST.CDS.4748

20. Teichoic acid unsubstituted export
   Peptidoglycan polymer (n-1 subunits) + Prenol-45n teichoic acid ⇌ glycerol teichoic acid (n=45), linked, unsubstituted + Undecaprenyl phosphate  (cytosol)
   Genes: Carnobacterium_maltaromaticum_S39_bc39__testmultiplegenomes.RAST.CDS.4746 and Carnobacterium_maltaromaticum_S39_bc39__testmultiplegenomes.RAST.CDS.4748

21. Polyglycerol-phosphate alpha-glucosyltransferase
   Prenol-45n teichoic acid + 45 UDPglucose ⇌ 45 proton + Prenol-45n teichoic acid-glucose substituted + 45 UDP  (cytosol)
   Genes: Carnobacterium_maltaromaticum_S39_bc39__testmultiplegenomes.RAST.CDS.212 or Carnobacterium_maltaromaticum_S39_bc39__testmultiplegenomes.RAST.CDS.3460

22. Ethanolamine ammonia-lyase, EC 4.3.1.7
   Ethanolamine → Acetaldehyde + Ammonium  (cytosol)
   Genes: (Carnobacterium_maltaromaticum_S39_bc39__testmultiplegenomes.RAST.CDS.768 or Carnobacterium_maltaromaticum_S39_bc39__testmultiplegenomes.RAST.CDS.767) or Carnobacterium_maltaromaticum_S39_bc39__testmultiplegenomes.RAST.CDS.766 or Carnobacterium_maltaromaticum_S39_bc39__testmultiplegenomes.RAST.CDS.765

23. glucosamine-1-phosphate N-acetyltransferase, EC 2.3.1.157, 2.3.1.4
   Acetyl-CoA + D-Glucosamine 1-phosphate → N-Acetyl-D-glucosamine 1-phosphate + Coenzyme A + proton  (cytosol)
   Genes: Carnobacterium_maltaromaticum_S39_bc39__testmultiplegenomes.RAST.CDS.783 and Carnobacterium_maltaromaticum_S39_bc39__testmultiplegenomes.RAST.CDS.783

24. glutamine synthetase (uaaAgld), EC 6.3.1.2
   ATP + Ammonium + Undecaprenyl-diphospho-N-acetylmuramoyl-(N-acetylglucosamine)-L-alanyl-D-glutamyl-L-lysyl-D-alanyl-D-alanine → ADP + proton + hydrogenphosphate + Undecaprenyl-diphospho-N-acetylmuramoyl-(N-acetylglucosamine)-L-alanyl-D-glutaminyl-L-lysyl-D-alanyl-D-alanine  (cytosol)
   Genes: Carnobacterium_maltaromaticum_S39_bc39__testmultiplegenomes.RAST.CDS.2865

25. murein D,D-carboxypeptidase (murein5px4p) (periplasm)
   Water + two disacharide linked murein units, pentapeptide crosslinked tetrapeptide (A2pm->D-ala) (middle of chain) ⇌ D-alanine + two disacharide linked murein units, tetrapeptide corsslinked tetrapeptide (A2pm->D-ala) (middle of chain)  (cytosol)
   Genes: Carnobacterium_maltaromaticum_S39_bc39__testmultiplegenomes.RAST.CDS.1197 or Carnobacterium_maltaromaticum_S39_bc39__testmultiplegenomes.RAST.CDS.219 or Carnobacterium_maltaromaticum_S39_bc39__testmultiplegenomes.RAST.CDS.480 or Carnobacterium_maltaromaticum_S39_bc39__testmultiplegenomes.RAST.CDS.1271

26. murein D,D-carboxypeptidase (murein5p4p) (periplasm)
   Water + two linked disacharide pentapeptide and tetrapeptide murein units (uncrosslinked, middle of chain) ⇌ D-alanine + two linked disacharide tetrapeptide murein units (uncrosslinked, middle of chain)  (cytosol)
   Genes: Carnobacterium_maltaromaticum_S39_bc39__testmultiplegenomes.RAST.CDS.480 or Carnobacterium_maltaromaticum_S39_bc39__testmultiplegenomes.RAST.CDS.1271 or Carnobacterium_maltaromaticum_S39_bc39__testmultiplegenomes.RAST.CDS.219 or Carnobacterium_maltaromaticum_S39_bc39__testmultiplegenomes.RAST.CDS.1197

27. Myristoyl-lipoteichoic acid synthesis n=24 unlinked D-alanine substituted
   24 D-alanine + 24 ATP + Myristoyllipoteichoic acid (n=24), linked, unsubstituted → 24 AMP + 24 Water + Myristoyllipoteichoic acid (n=24), linked, D-alanine substituted + 24 Diphosphate  (cytosol)
   Genes: Carnobacterium_maltaromaticum_S39_bc39__testmultiplegenomes.RAST.CDS.3076 or Carnobacterium_maltaromaticum_S39_bc39__testmultiplegenomes.RAST.CDS.3077

28. Palmitoyl-lipoteichoic acid synthesis n=24 unlinked D-alanine substituted
   24 D-alanine + 24 ATP + Palmitoyllipoteichoic acid (n=24), linked, unsubstituted → 24 AMP + 24 Water + Palmitoyllipoteichoic acid (n=24), linked, D-alanine substituted + 24 Diphosphate  (cytosol)
   Genes: Carnobacterium_maltaromaticum_S39_bc39__testmultiplegenomes.RAST.CDS.3077 or Carnobacterium_maltaromaticum_S39_bc39__testmultiplegenomes.RAST.CDS.3076

29. Stearoyl-lipoteichoic acid synthesis n=24 unlinked D-alanine substituted
   24 D-alanine + 24 ATP + Stearoyllipoteichoic acid (n=24), linked, unsubstituted → 24 AMP + 24 Water + 24 Diphosphate + Stearoyllipoteichoic acid (n=24), linked, D-alanine substituted  (cytosol)
   Genes: Carnobacterium_maltaromaticum_S39_bc39__testmultiplegenomes.RAST.CDS.3076 or Carnobacterium_maltaromaticum_S39_bc39__testmultiplegenomes.RAST.CDS.3077

30. Anteisopentadecanoyl-lipoteichoic acid synthesis n=24 unlinked D-alanine substituted
   Anteisopentadecanoyllipoteichoic acid (n=24), linked, unsubstituted + 24 D-alanine + 24 ATP → Anteisopentadecanoyllipoteichoic acid (n=24), linked, D-alanine substituted + 24 AMP + 24 Water + 24 Diphosphate  (cytosol)
   Genes: Carnobacterium_maltaromaticum_S39_bc39__testmultiplegenomes.RAST.CDS.3077 or Carnobacterium_maltaromaticum_S39_bc39__testmultiplegenomes.RAST.CDS.3076

31. Anteisoheptadecanoyl-lipoteichoic acid synthesis n=24 unlinked D-alanine substituted
   Anteisoheptadecanoyllipoteichoic acid (n=24), linked, unsubstituted + 24 D-alanine + 24 ATP → Anteisoheptadecanoyllipoteichoic acid (n=24), linked, D-alanine substituted + 24 AMP + 24 Water + 24 Diphosphate  (cytosol)
   Genes: Carnobacterium_maltaromaticum_S39_bc39__testmultiplegenomes.RAST.CDS.3077 or Carnobacterium_maltaromaticum_S39_bc39__testmultiplegenomes.RAST.CDS.3076

32. Isotetradecanoyl-lipoteichoic acid synthesis n=24 unlinked D-alanine substituted
   24 D-alanine + 24 ATP + Isotetradecanoyllipoteichoic acid (n=24), linked, unsubstituted → 24 AMP + 24 Water + Isotetradecanoyllipoteichoic acid (n=24), linked, D-alanine substituted + 24 Diphosphate  (cytosol)
   Genes: Carnobacterium_maltaromaticum_S39_bc39__testmultiplegenomes.RAST.CDS.3076 or Carnobacterium_maltaromaticum_S39_bc39__testmultiplegenomes.RAST.CDS.3077

33. Isopentadecanoyl-lipoteichoic acid synthesis n=24 unlinked D-alanine substituted
   24 D-alanine + 24 ATP + Isopentadecanoyllipoteichoic acid (n=24), linked, unsubstituted → 24 AMP + 24 Water + Isopentadecanoyllipoteichoic acid (n=24), linked, D-alanine substituted + 24 Diphosphate  (cytosol)
   Genes: Carnobacterium_maltaromaticum_S39_bc39__testmultiplegenomes.RAST.CDS.3077 or Carnobacterium_maltaromaticum_S39_bc39__testmultiplegenomes.RAST.CDS.3076

34. Isohexadecanoyl-lipoteichoic acid synthesis n=24 unlinked D-alanine substituted
   24 D-alanine + 24 ATP + Isohexadecanoyllipoteichoic acid (n=24), linked, unsubstituted → 24 AMP + 24 Water + Isohexadecanoyllipoteichoic acid (n=24), linked, D-alanine substituted + 24 Diphosphate  (cytosol)
   Genes: Carnobacterium_maltaromaticum_S39_bc39__testmultiplegenomes.RAST.CDS.3076 or Carnobacterium_maltaromaticum_S39_bc39__testmultiplegenomes.RAST.CDS.3077

35. Isoheptadecanoyl-lipoteichoic acid synthesis n=24 unlinked D-alanine substituted
   24 D-alanine + 24 ATP + Isoheptadecanoyllipoteichoic acid (n=24), linked, unsubstituted → 24 AMP + 24 Water + Isoheptadecanoyllipoteichoic acid (n=24), linked, D-alanine substituted + 24 Diphosphate  (cytosol)
   Genes: Carnobacterium_maltaromaticum_S39_bc39__testmultiplegenomes.RAST.CDS.3077 or Carnobacterium_maltaromaticum_S39_bc39__testmultiplegenomes.RAST.CDS.3076

36. murein D,D-endopeptidase (murein4px4px4p) (periplasm)
   Water + three disacharide linked murein units (tetrapeptide crosslinked tetrapeptide (A2pm->D-ala) & tetrapeptide corsslinked tetrapepti... <Preview truncated at 128 characters> ⇌ three disacharide linked murein units (tetrapeptide crosslinked tetrapeptide (A2pm->D-ala), one uncrosslinked tetrapaptide) (mid... <Preview truncated at 128 characters>  (cytosol)
   Genes: Carnobacterium_maltaromaticum_S39_bc39__testmultiplegenomes.RAST.CDS.480 or Carnobacterium_maltaromaticum_S39_bc39__testmultiplegenomes.RAST.CDS.1271 or Carnobacterium_maltaromaticum_S39_bc39__testmultiplegenomes.RAST.CDS.219 or Carnobacterium_maltaromaticum_S39_bc39__testmultiplegenomes.RAST.CDS.1197

37. phosphoglucosamine mutase, EC 5.4.2.10
   D-Glucosamine 1-phosphate ⇌ D-Glucosamine 6-phosphate  (cytosol)
   Genes: Carnobacterium_maltaromaticum_S39_bc39__testmultiplegenomes.RAST.CDS.973 or Carnobacterium_maltaromaticum_S39_bc39__testmultiplegenomes.RAST.CDS.3700 or Carnobacterium_maltaromaticum_S39_bc39__testmultiplegenomes.RAST.CDS.974

38. DTDP-4-Dehydrorhamnose 3, 5-Epimerase, EC 5.1.3.13
   dTDP-4-dehydro-6-deoxy-alpha-D-glucose(2-) → dTDP-4-dehydro-6-deoxy-L-mannose(2-)  (cytosol)
   Genes: Carnobacterium_maltaromaticum_S39_bc39__testmultiplegenomes.RAST.CDS.3774 or Carnobacterium_maltaromaticum_S39_bc39__testmultiplegenomes.RAST.CDS.3773

39. dTDP-6-deoxy-L-mannose:NADP+ 4-oxidoreductase
   GDP-L-rhamnose + Nicotinamide adenine dinucleotide phosphate ⇌ GDP-4-oxo-L-rhamnose + proton + Nicotinamide adenine dinucleotide phosphate - reduced  (cytosol)
   Genes: Carnobacterium_maltaromaticum_S39_bc39__testmultiplegenomes.RAST.CDS.3771 or Carnobacterium_maltaromaticum_S39_bc39__testmultiplegenomes.RAST.CDS.3770

40. myristoyl-lipoteichoic acid synthesis (n=24), linked, unsubstituted
   24 CDPglycerol + Diglucosyl-1,2 dimyristoylglycerol ⇌ 24 CMP + 24 proton + Myristoyllipoteichoic acid (n=24), linked, unsubstituted  (cytosol)
   Genes: Carnobacterium_maltaromaticum_S39_bc39__testmultiplegenomes.RAST.CDS.1178

41. Myristoyl-lipoteichoic acid synthesis n=24 linked glucose substituted
   Myristoyllipoteichoic acid (n=24), linked, unsubstituted + 24 UDPglucose ⇌ 24 proton + Myristoyllipoteichoic acid (n=24), linked, glucose substituted + 24 UDP  (cytosol)
   Genes: Carnobacterium_maltaromaticum_S39_bc39__testmultiplegenomes.RAST.CDS.3460 or Carnobacterium_maltaromaticum_S39_bc39__testmultiplegenomes.RAST.CDS.212

42. myristoyl-lipoteichoic acid synthesis (n=24), linked, N-acetylglucosamine substituted
   Myristoyllipoteichoic acid (n=24), linked, unsubstituted + 24 UDP-N-acetyl-alpha-D-glucosamine(2-) ⇌ 24 proton + Myristoyllipoteichoic acid (n=24), linked, N-acetyl-D-glucosamine + 24 UDP  (cytosol)
   Genes: Carnobacterium_maltaromaticum_S39_bc39__testmultiplegenomes.RAST.CDS.3745

43. palmitoyl-lipoteichoic acid synthesis (n=24), linked, unsubstituted
   24 CDPglycerol + Diglucosyl-1,2 dipalmitoylglycerol ⇌ 24 CMP + 24 proton + Palmitoyllipoteichoic acid (n=24), linked, unsubstituted  (cytosol)
   Genes: Carnobacterium_maltaromaticum_S39_bc39__testmultiplegenomes.RAST.CDS.1178

44. Palmitoyl-lipoteichoic acid synthesis n=24 linked glucose substituted
   Palmitoyllipoteichoic acid (n=24), linked, unsubstituted + 24 UDPglucose ⇌ 24 proton + Palmitoyllipoteichoic acid (n=24), linked, glucose substituted + 24 UDP  (cytosol)
   Genes: Carnobacterium_maltaromaticum_S39_bc39__testmultiplegenomes.RAST.CDS.3460 or Carnobacterium_maltaromaticum_S39_bc39__testmultiplegenomes.RAST.CDS.212

45. palmitoyl-lipoteichoic acid synthesis (n=24), linked, N-acetylglucosamine substituted
   Palmitoyllipoteichoic acid (n=24), linked, unsubstituted + 24 UDP-N-acetyl-alpha-D-glucosamine(2-) ⇌ 24 proton + Palmitoyllipoteichoic acid (n=24), linked, N-acetyl-D-glucosamine + 24 UDP  (cytosol)
   Genes: Carnobacterium_maltaromaticum_S39_bc39__testmultiplegenomes.RAST.CDS.3745

46. stearoyl-lipoteichoic acid synthesis (n=24), linked, unsubstituted
   24 CDPglycerol + Diglucosyl-1,2 distearoylglycerol ⇌ 24 CMP + 24 proton + Stearoyllipoteichoic acid (n=24), linked, unsubstituted  (cytosol)
   Genes: Carnobacterium_maltaromaticum_S39_bc39__testmultiplegenomes.RAST.CDS.1178

47. Stearoyl-lipoteichoic acsd synthesis n=24 linked glucose substituted
   Stearoyllipoteichoic acid (n=24), linked, unsubstituted + 24 UDPglucose ⇌ 24 proton + Stearoyllipoteichoic acid (n=24), linked, glucose substituted + 24 UDP  (cytosol)
   Genes: Carnobacterium_maltaromaticum_S39_bc39__testmultiplegenomes.RAST.CDS.212 or Carnobacterium_maltaromaticum_S39_bc39__testmultiplegenomes.RAST.CDS.3460

48. stearoyl-lipoteichoic acid synthesis (n=24), linked, N-acetylglucosamine substituted
   Stearoyllipoteichoic acid (n=24), linked, unsubstituted + 24 UDP-N-acetyl-alpha-D-glucosamine(2-) ⇌ 24 proton + Stearoyllipoteichoic acid (n=24), linked, N-acetyl-D-glucosamine + 24 UDP  (cytosol)
   Genes: Carnobacterium_maltaromaticum_S39_bc39__testmultiplegenomes.RAST.CDS.3745

49. anteisopentadecanoyl-lipoteichoic acid synthesis (n=24), linked, unsubstituted
   24 CDPglycerol + Diglucosyl-1,2 dianteisopentadecanoylglycerol ⇌ Anteisopentadecanoyllipoteichoic acid (n=24), linked, unsubstituted + 24 CMP + 24 proton  (cytosol)
   Genes: Carnobacterium_maltaromaticum_S39_bc39__testmultiplegenomes.RAST.CDS.1178

50. anteisopentadecanoyl-lipoteichoic acid synthesis (n=24), linked, N-acetylglucosamine substituted
   Anteisopentadecanoyllipoteichoic acid (n=24), linked, unsubstituted + 24 UDP-N-acetyl-alpha-D-glucosamine(2-) ⇌ Anteisopentadecanoyllipoteichoic acid (n=24), linked, N-acetyl-D-glucosamine + 24 proton + 24 UDP  (cytosol)
   Genes: Carnobacterium_maltaromaticum_S39_bc39__testmultiplegenomes.RAST.CDS.3745

51. anteisoheptadecanoyl-lipoteichoic acid synthesis (n=24), linked, unsubstituted
   24 CDPglycerol + Diglucosyl-1,2 dianteisoheptadecanoylglycerol ⇌ Anteisoheptadecanoyllipoteichoic acid (n=24), linked, unsubstituted + 24 CMP + 24 proton  (cytosol)
   Genes: Carnobacterium_maltaromaticum_S39_bc39__testmultiplegenomes.RAST.CDS.1178

52. isotetradecanoyl-lipoteichoic acid synthesis (n=24), linked, unsubstituted
   24 CDPglycerol + Diglucosyl-1,2 diisotetradecanoylglycerol ⇌ 24 CMP + 24 proton + Isotetradecanoyllipoteichoic acid (n=24), linked, unsubstituted  (cytosol)
   Genes: Carnobacterium_maltaromaticum_S39_bc39__testmultiplegenomes.RAST.CDS.1178

53. Isotetradecanoyl-lipoteichoic acid synthesis n=24 linked glucose substituted
   Isotetradecanoyllipoteichoic acid (n=24), linked, unsubstituted + 24 UDPglucose ⇌ 24 proton + Isotetradecanoyllipoteichoic acid (n=24), linked, glucose substituted + 24 UDP  (cytosol)
   Genes: Carnobacterium_maltaromaticum_S39_bc39__testmultiplegenomes.RAST.CDS.212 or Carnobacterium_maltaromaticum_S39_bc39__testmultiplegenomes.RAST.CDS.3460

54. isotetradecanoyl-lipoteichoic acid synthesis (n=24), linked, N-acetylglucosamine substituted
   Isotetradecanoyllipoteichoic acid (n=24), linked, unsubstituted + 24 UDP-N-acetyl-alpha-D-glucosamine(2-) ⇌ 24 proton + Isotetradecanoyllipoteichoic acid (n=24), linked, N-acetyl-D-glucosamine + 24 UDP  (cytosol)
   Genes: Carnobacterium_maltaromaticum_S39_bc39__testmultiplegenomes.RAST.CDS.3745

55. isopentadecanoyl-lipoteichoic acid synthesis (n=24), linked, unsubstituted
   24 CDPglycerol + Diglucosyl-1,2 diisopentadecanoylglycerol ⇌ 24 CMP + 24 proton + Isopentadecanoyllipoteichoic acid (n=24), linked, unsubstituted  (cytosol)
   Genes: Carnobacterium_maltaromaticum_S39_bc39__testmultiplegenomes.RAST.CDS.1178

56. isopentadecanoyl-lipoteichoic acid synthesis (n=24), linked, N-acetylglucosamine substituted
   Isopentadecanoyllipoteichoic acid (n=24), linked, unsubstituted + 24 UDP-N-acetyl-alpha-D-glucosamine(2-) ⇌ 24 proton + Isopentadecanoyllipoteichoic acid (n=24), linked, N-acetyl-D-glucosamine + 24 UDP  (cytosol)
   Genes: Carnobacterium_maltaromaticum_S39_bc39__testmultiplegenomes.RAST.CDS.3745

57. isohexadecanoyl-lipoteichoic acid synthesis (n=24), linked, unsubstituted
   24 CDPglycerol + Diglucosyl-1,2 diisohexadecanoylglycerol ⇌ 24 CMP + 24 proton + Isohexadecanoyllipoteichoic acid (n=24), linked, unsubstituted  (cytosol)
   Genes: Carnobacterium_maltaromaticum_S39_bc39__testmultiplegenomes.RAST.CDS.1178

58. Isohexadecanoyl-lipoteichoic acid synthesis n=24 linked glucose substituted
   Isohexadecanoyllipoteichoic acid (n=24), linked, unsubstituted + 24 UDPglucose ⇌ 24 proton + Isohexadecanoyllipoteichoic acid (n=24), linked, glucose substituted + 24 UDP  (cytosol)
   Genes: Carnobacterium_maltaromaticum_S39_bc39__testmultiplegenomes.RAST.CDS.212 or Carnobacterium_maltaromaticum_S39_bc39__testmultiplegenomes.RAST.CDS.3460

59. isohexadecanoyl-lipoteichoic acid synthesis (n=24), linked, N-acetylglucosamine substituted
   Isohexadecanoyllipoteichoic acid (n=24), linked, unsubstituted + 24 UDP-N-acetyl-alpha-D-glucosamine(2-) ⇌ 24 proton + Isohexadecanoyllipoteichoic acid (n=24), linked, N-acetyl-D-glucosamine + 24 UDP  (cytosol)
   Genes: Carnobacterium_maltaromaticum_S39_bc39__testmultiplegenomes.RAST.CDS.3745

60. isoheptadecanoyl-lipoteichoic acid synthesis (n=24), linked, unsubstituted
   24 CDPglycerol + Diglucosyl-1,2 diisoheptadecanoylglycerol ⇌ 24 CMP + 24 proton + Isoheptadecanoyllipoteichoic acid (n=24), linked, unsubstituted  (cytosol)
   Genes: Carnobacterium_maltaromaticum_S39_bc39__testmultiplegenomes.RAST.CDS.1178

61. UDP-N-acetylmuramoyl-L-alanyl-D-glutamyl-L-lysine:alanyl-D-alanine
   D-Alanyl-D-alanine + ATP + UDP-N-acetylmuramoyl-L-alanyl-gamma-D-glutamyl-L-lysine ⇌ ADP + proton + hydrogenphosphate + UDP-N-acetylmuramoyl-L-alanyl-gamma-D-glutamyl-L-lysyl-D-alanyl-D-alanine  (cytosol)
   Genes: Carnobacterium_maltaromaticum_S39_bc39__testmultiplegenomes.RAST.CDS.948 or Carnobacterium_maltaromaticum_S39_bc39__testmultiplegenomes.RAST.CDS.947

62. UDP-N-acetylenolpyruvoylglucosamine reductase, EC 1.3.1.98
   proton + Nicotinamide adenine dinucleotide phosphate - reduced + UDP-N-acetyl-3-O-(1-carboxyvinyl)-D-glucosamine → Nicotinamide adenine dinucleotide phosphate + UDP-N-acetylmuramate  (cytosol)
   Genes: Carnobacterium_maltaromaticum_S39_bc39__testmultiplegenomes.RAST.CDS.4402

63. UDP-N-acetylmuramoyl-L-alanine synthetase, EC 6.3.2.8
   L-alanine + ATP + UDP-N-acetylmuramate → ADP + proton + hydrogenphosphate + UDP-N-acetylmuramoyl-L-alanine  (cytosol)
   Genes: Carnobacterium_maltaromaticum_S39_bc39__testmultiplegenomes.RAST.CDS.1672 or Carnobacterium_maltaromaticum_S39_bc39__testmultiplegenomes.RAST.CDS.1671

64. UDP-N-acetylmuramoyl-L-alanyl-D-glutamate synthetase, EC 6.3.2.9
   ATP + D-Glutamate + UDP-N-acetylmuramoyl-L-alanine → ADP + proton + hydrogenphosphate + UDP-N-acetylmuramoyl-L-alanyl-D-glutamate  (cytosol)
   Genes: Carnobacterium_maltaromaticum_S39_bc39__testmultiplegenomes.RAST.CDS.1738 or Carnobacterium_maltaromaticum_S39_bc39__testmultiplegenomes.RAST.CDS.1737

65. UDP-N-acetylmuramoyl-L-alanyl-D-glutamyl-meso-2,6-diaminopimelate synthetase, EC 6.3.2.13
   meso-2,6-Diaminoheptanedioate + ATP + UDP-N-acetylmuramoyl-L-alanyl-D-glutamate → ADP + proton + hydrogenphosphate + UDP-N-acetylmuramoyl-L-alanyl-D-gamma-glutamyl-meso-2,6-diaminopimelate  (cytosol)
   Genes: Carnobacterium_maltaromaticum_S39_bc39__testmultiplegenomes.RAST.CDS.1734 or Carnobacterium_maltaromaticum_S39_bc39__testmultiplegenomes.RAST.CDS.477

66. UDP-N-acetylmuramoyl-L-alanyl-D-glutamyl-meso-2,6-diaminopimeloyl-D-alanyl-D-alanine synthetase, EC 6.3.2.10
   D-Alanyl-D-alanine + ATP + UDP-N-acetylmuramoyl-L-alanyl-D-gamma-glutamyl-meso-2,6-diaminopimelate → ADP + proton + hydrogenphosphate + UDP-N-acetylmuramoyl-L-alanyl-D-glutamyl-meso-2,6-diaminopimeloyl-D-alanyl-D-alanine  (cytosol)
   Genes: Carnobacterium_maltaromaticum_S39_bc39__testmultiplegenomes.RAST.CDS.947 or Carnobacterium_maltaromaticum_S39_bc39__testmultiplegenomes.RAST.CDS.948

67. UDP-N-acetylmuramoyl-L-alanyl-D-gamma-glutamyl-meso-2,6-diaminopimelate-D-alanine L,D-carboxypeptidase
   Water + UDP-N-acetylmuramoyl-L-alanyl-D-gamma-glutamyl-meso-2,6-diaminopimelate-D-alanine → D-alanine + UDP-N-acetylmuramoyl-L-alanyl-D-gamma-glutamyl-meso-2,6-diaminopimelate  (cytosol)
   Genes: Carnobacterium_maltaromaticum_S39_bc39__testmultiplegenomes.RAST.CDS.322 or Carnobacterium_maltaromaticum_S39_bc39__testmultiplegenomes.RAST.CDS.2632 or Carnobacterium_maltaromaticum_S39_bc39__testmultiplegenomes.RAST.CDS.323 or Carnobacterium_maltaromaticum_S39_bc39__testmultiplegenomes.RAST.CDS.2631 or Carnobacterium_maltaromaticum_S39_bc39__testmultiplegenomes.RAST.CDS.2432

68. URFGTT, EC 2.1.1.163, 2.1.1.201
   2-Octaprenyl-6-methoxy-1,4-benzoquinone + S-Adenosyl-L-methionine → 2-Octaprenyl-3-methyl-6-methoxy-1,4-benzoquinone + S-Adenosyl-L-homocysteine + proton  (cytosol)
   Genes: Carnobacterium_maltaromaticum_S39_bc39__testmultiplegenomes.RAST.CDS.899 or Carnobacterium_maltaromaticum_S39_bc39__testmultiplegenomes.RAST.CDS.898 or Carnobacterium_maltaromaticum_S39_bc39__testmultiplegenomes.RAST.CDS.897

Genes: Carnobacterium_maltaromaticum_S39_bc39__testmultiplegenomes.RAST.CDS.3745, Carnobacterium_maltaromaticum_S39_bc39__testmultiplegenomes.RAST.CDS.1095, Carnobacterium_maltaromaticum_S39_bc39__testmultiplegenomes.RAST.CDS.1000, Carnobacterium_maltaromaticum_S39_bc39__testmultiplegenomes.RAST.CDS.999, Carnobacterium_maltaromaticum_S39_bc39__testmultiplegenomes.RAST.CDS.1164, Carnobacterium_maltaromaticum_S39_bc39__testmultiplegenomes.RAST.CDS.3575, Carnobacterium_maltaromaticum_S39_bc39__testmultiplegenomes.RAST.CDS.3797, Carnobacterium_maltaromaticum_S39_bc39__testmultiplegenomes.RAST.CDS.2610, Carnobacterium_maltaromaticum_S39_bc39__testmultiplegenomes.RAST.CDS.4355, Carnobacterium_maltaromaticum_S39_bc39__testmultiplegenomes.RAST.CDS.1272, Carnobacterium_maltaromaticum_S39_bc39__testmultiplegenomes.RAST.CDS.3079, Carnobacterium_maltaromaticum_S39_bc39__testmultiplegenomes.RAST.CDS.3076, Carnobacterium_maltaromaticum_S39_bc39__testmultiplegenomes.RAST.CDS.3077, Carnobacterium_maltaromaticum_S39_bc39__testmultiplegenomes.RAST.CDS.3080, Carnobacterium_maltaromaticum_S39_bc39__testmultiplegenomes.RAST.CDS.1011, Carnobacterium_maltaromaticum_S39_bc39__testmultiplegenomes.RAST.CDS.1010, Carnobacterium_maltaromaticum_S39_bc39__testmultiplegenomes.RAST.CDS.1012, Carnobacterium_maltaromaticum_S39_bc39__testmultiplegenomes.RAST.CDS.1178, Carnobacterium_maltaromaticum_S39_bc39__testmultiplegenomes.RAST.CDS.768, Carnobacterium_maltaromaticum_S39_bc39__testmultiplegenomes.RAST.CDS.767, Carnobacterium_maltaromaticum_S39_bc39__testmultiplegenomes.RAST.CDS.766, Carnobacterium_maltaromaticum_S39_bc39__testmultiplegenomes.RAST.CDS.765, Carnobacterium_maltaromaticum_S39_bc39__testmultiplegenomes.RAST.CDS.783, Carnobacterium_maltaromaticum_S39_bc39__testmultiplegenomes.RAST.CDS.2865, Carnobacterium_maltaromaticum_S39_bc39__testmultiplegenomes.RAST.CDS.1197, Carnobacterium_maltaromaticum_S39_bc39__testmultiplegenomes.RAST.CDS.219, Carnobacterium_maltaromaticum_S39_bc39__testmultiplegenomes.RAST.CDS.480, Carnobacterium_maltaromaticum_S39_bc39__testmultiplegenomes.RAST.CDS.1271, Carnobacterium_maltaromaticum_S39_bc39__testmultiplegenomes.RAST.CDS.1736, Carnobacterium_maltaromaticum_S39_bc39__testmultiplegenomes.RAST.CDS.1735, Carnobacterium_maltaromaticum_S39_bc39__testmultiplegenomes.RAST.CDS.3056, Carnobacterium_maltaromaticum_S39_bc39__testmultiplegenomes.RAST.CDS.1634, Carnobacterium_maltaromaticum_S39_bc39__testmultiplegenomes.RAST.CDS.1635, Carnobacterium_maltaromaticum_S39_bc39__testmultiplegenomes.RAST.CDS.2293, Carnobacterium_maltaromaticum_S39_bc39__testmultiplegenomes.RAST.CDS.2291, Carnobacterium_maltaromaticum_S39_bc39__testmultiplegenomes.RAST.CDS.2292, Carnobacterium_maltaromaticum_S39_bc39__testmultiplegenomes.RAST.CDS.3057, Carnobacterium_maltaromaticum_S39_bc39__testmultiplegenomes.RAST.CDS.973, Carnobacterium_maltaromaticum_S39_bc39__testmultiplegenomes.RAST.CDS.3700, Carnobacterium_maltaromaticum_S39_bc39__testmultiplegenomes.RAST.CDS.974, Carnobacterium_maltaromaticum_S39_bc39__testmultiplegenomes.RAST.CDS.212, Carnobacterium_maltaromaticum_S39_bc39__testmultiplegenomes.RAST.CDS.3460, Carnobacterium_maltaromaticum_S39_bc39__testmultiplegenomes.RAST.CDS.3774, Carnobacterium_maltaromaticum_S39_bc39__testmultiplegenomes.RAST.CDS.3773, Carnobacterium_maltaromaticum_S39_bc39__testmultiplegenomes.RAST.CDS.3771, Carnobacterium_maltaromaticum_S39_bc39__testmultiplegenomes.RAST.CDS.3770, Carnobacterium_maltaromaticum_S39_bc39__testmultiplegenomes.RAST.CDS.4746, Carnobacterium_maltaromaticum_S39_bc39__testmultiplegenomes.RAST.CDS.4748, Carnobacterium_maltaromaticum_S39_bc39__testmultiplegenomes.RAST.CDS.4216, Carnobacterium_maltaromaticum_S39_bc39__testmultiplegenomes.RAST.CDS.4217, Carnobacterium_maltaromaticum_S39_bc39__testmultiplegenomes.RAST.CDS.4219, Carnobacterium_maltaromaticum_S39_bc39__testmultiplegenomes.RAST.CDS.1734, Carnobacterium_maltaromaticum_S39_bc39__testmultiplegenomes.RAST.CDS.477, Carnobacterium_maltaromaticum_S39_bc39__testmultiplegenomes.RAST.CDS.948, Carnobacterium_maltaromaticum_S39_bc39__testmultiplegenomes.RAST.CDS.947, Carnobacterium_maltaromaticum_S39_bc39__testmultiplegenomes.RAST.CDS.1739, Carnobacterium_maltaromaticum_S39_bc39__testmultiplegenomes.RAST.CDS.1740, Carnobacterium_maltaromaticum_S39_bc39__testmultiplegenomes.RAST.CDS.1738, Carnobacterium_maltaromaticum_S39_bc39__testmultiplegenomes.RAST.CDS.1737, Carnobacterium_maltaromaticum_S39_bc39__testmultiplegenomes.RAST.CDS.1672, Carnobacterium_maltaromaticum_S39_bc39__testmultiplegenomes.RAST.CDS.1671, Carnobacterium_maltaromaticum_S39_bc39__testmultiplegenomes.RAST.CDS.4402, Carnobacterium_maltaromaticum_S39_bc39__testmultiplegenomes.RAST.CDS.1099, Carnobacterium_maltaromaticum_S39_bc39__testmultiplegenomes.RAST.CDS.1098, Carnobacterium_maltaromaticum_S39_bc39__testmultiplegenomes.RAST.CDS.322, Carnobacterium_maltaromaticum_S39_bc39__testmultiplegenomes.RAST.CDS.2632, Carnobacterium_maltaromaticum_S39_bc39__testmultiplegenomes.RAST.CDS.323, Carnobacterium_maltaromaticum_S39_bc39__testmultiplegenomes.RAST.CDS.2631, Carnobacterium_maltaromaticum_S39_bc39__testmultiplegenomes.RAST.CDS.2432, Carnobacterium_maltaromaticum_S39_bc39__testmultiplegenomes.RAST.CDS.899, Carnobacterium_maltaromaticum_S39_bc39__testmultiplegenomes.RAST.CDS.898, Carnobacterium_maltaromaticum_S39_bc39__testmultiplegenomes.RAST.CDS.897

Subsystem: Cell wall biosynthesis